A KEGG organism pathway
Organism: Streptococcus dysgalactiae subsp. equisimilis GGS_124 (Prokaryotes > Bacteria > Bacilli > Streptococcus)
The steps and any description are KEGG's general ones. This genome's genes are matched to them by orthology.

## Reaction sequence 1
1) D-Fructose 6-phosphate + D-Glyceraldehyde 3-phosphate <=> D-Erythrose 4-phosphate + D-Xylulose 5-phosphate (R01067, EC 2.2.1.1). Catalysed by transketolase: tkt (SDEG_1735).
2) D-Erythrose 4-phosphate + D-Fructose 6-phosphate <=> Sedoheptulose 7-phosphate + D-Glyceraldehyde 3-phosphate. Sedoheptulose 7-phosphate + D-Glyceraldehyde 3-phosphate <=> D-Erythrose 4-phosphate + D-Fructose 6-phosphate (R08575, EC 2.2.1.2). Catalysed by transaldolase: mipB (SDEG_0176), SDEG_0258, SDEG_1736.
3) Sedoheptulose 7-phosphate + D-Glyceraldehyde 3-phosphate <=> D-Ribose 5-phosphate + D-Xylulose 5-phosphate (R01641, EC 2.2.1.1). Catalysed by transketolase: tkt.
4) D-Xylulose 5-phosphate <=> D-Ribulose 5-phosphate. D-Ribulose 5-phosphate <=> D-Xylulose 5-phosphate (R01529, EC 5.1.3.1). Catalysed by ribulose-phosphate 3-epimerase: rpe (SDEG_1945).
5) D-Ribulose 5-phosphate <=> D-Ribose 5-phosphate. D-Ribose 5-phosphate <=> D-Ribulose 5-phosphate (R01056, EC 5.3.1.6). Catalysed by ribose 5-phosphate isomerase A: rpiA (SDEG_1193).

## Reaction sequence 2 (genes listed for only part of it)
1) beta-D-Glucose 6-phosphate => D-Glucono-1,5-lactone 6-phosphate. Reaction R02736 or R10907. No gene is listed for this step.
2) D-Glucono-1,5-lactone 6-phosphate => 6-Phospho-D-gluconate. Reaction R02035. No gene is listed for this step.
3) 6-Phospho-D-gluconate => D-Ribulose 5-phosphate. Reaction R01528 or R10221. No gene is listed for this step.
4) D-Ribulose 5-phosphate <=> D-Xylulose 5-phosphate. Reaction R01529 (rpe), as in step 4 of reaction sequence 1.
5) From the product of step 3: D-Ribulose 5-phosphate <=> D-Ribose 5-phosphate. Reaction R01056 (rpiA), as in step 5 of reaction sequence 1.
6) D-Ribose 5-phosphate + D-Xylulose 5-phosphate <=> Sedoheptulose 7-phosphate + D-Glyceraldehyde 3-phosphate. Reaction R01641 (tkt), as in step 3 of reaction sequence 1.
7) Sedoheptulose 7-phosphate + D-Glyceraldehyde 3-phosphate <=> D-Erythrose 4-phosphate + D-Fructose 6-phosphate. Reaction R08575 (mipB, SDEG_0258, SDEG_1736), as in step 2 of reaction sequence 1.
8) D-Erythrose 4-phosphate + D-Xylulose 5-phosphate <=> D-Fructose 6-phosphate + D-Glyceraldehyde 3-phosphate. Reaction R01067 (tkt), as in step 1 of reaction sequence 1.
9) D-Fructose 6-phosphate <=> alpha-D-Glucose 6-phosphate. alpha-D-Glucose 6-phosphate <=> D-Fructose 6-phosphate (R13199, EC 5.3.1.9). Catalysed by glucose-6-phosphate isomerase: pgi (SDEG_1988).
10) alpha-D-Glucose 6-phosphate <=> beta-D-Glucose 6-phosphate (R02739, EC 5.3.1.9). Catalysed by glucose-6-phosphate isomerase: pgi.

## Reaction sequence 3 (genes listed for only part of it)
1) D-Ribulose 5-phosphate + Formaldehyde <=> D-arabino-Hex-3-ulose 6-phosphate. Reaction R05338. No gene is listed for this step.
2) D-arabino-Hex-3-ulose 6-phosphate <=> D-Fructose 6-phosphate. Reaction R05339. No gene is listed for this step.
3) D-Fructose 6-phosphate => D-Fructose 1,6-bisphosphate. ATP + D-Fructose 6-phosphate <=> ADP + D-Fructose 1,6-bisphosphate (R00756, EC 2.7.1.11). Catalysed by 6-phosphofructokinase 1: pfkA (SDEG_1095).
4) D-Fructose 1,6-bisphosphate <=> D-Glyceraldehyde 3-phosphate. D-Fructose 1,6-bisphosphate <=> Glycerone phosphate + D-Glyceraldehyde 3-phosphate (R01068, EC 4.1.2.13). Catalysed by fructose-bisphosphate aldolase, class II: SDEG_0308, SDEG_0336.

## Further reactions
- 2-Dehydro-3-deoxy-6-phospho-D-gluconate <=> D-Glyceraldehyde 3-phosphate + Pyruvate (R05605, EC 4.1.2.14). Catalysed by 2-dehydro-3-deoxyphosphogluconate aldolase / (4S)-4-hydroxy-2-oxoglutarate aldolase: kgdA (SDEG_0653), SDEG_1365.
- D-Ribose 5-phosphate <=> 5-Phospho-alpha-D-ribose 1-diphosphate. ATP + D-Ribose 5-phosphate <=> AMP + 5-Phospho-alpha-D-ribose 1-diphosphate (R01049, EC 2.7.6.1). Catalysed by ribose-phosphate pyrophosphokinase: prs1 (SDEG_0039), SDEG_0884.
- 2-Dehydro-3-deoxy-D-gluconate => 2-Dehydro-3-deoxy-6-phospho-D-gluconate. ATP + 2-Dehydro-3-deoxy-D-gluconate <=> ADP + 2-Dehydro-3-deoxy-6-phospho-D-gluconate (R01541, EC 2.7.1.45). Catalysed by 2-dehydro-3-deoxygluconokinase: SDEG_0652, SDEG_1368.
- D-Glyceraldehyde 3-phosphate => 3-Phospho-D-glycerate. D-Glyceraldehyde 3-phosphate + NADP+ + H2O <=> 3-Phospho-D-glycerate + NADPH + H+ (R01058, EC 1.2.1.9). Catalysed by glyceraldehyde-3-phosphate dehydrogenase (NADP+): gapN (SDEG_1419).
- D-Fructose 1,6-bisphosphate => D-Fructose 6-phosphate. D-Fructose 1,6-bisphosphate + H2O <=> D-Fructose 6-phosphate + Orthophosphate (R00762, EC 3.1.3.11). Catalysed by fructose-1,6-bisphosphatase III: SDEG_0660.
- alpha-D-Glucose 6-phosphate <=> beta-D-Fructose 6-phosphate (R02740, EC 5.3.1.9). Catalysed by glucose-6-phosphate isomerase: pgi.
- D-Ribose <=> D-Ribose 5-phosphate. ATP + D-Ribose <=> ADP + D-Ribose 5-phosphate (R01051, EC 2.7.1.15). Catalysed by ribokinase: rbsK (SDEG_1536).
- alpha-D-Ribose 1-phosphate <=> D-Ribose 5-phosphate (R01057, EC 5.4.2.2, 5.4.2.7). Catalysed by phosphoglucomutase: pgmA (SDEG_1043), SDEG_1489; phosphopentomutase: deoB (SDEG_1192).
- 2-Deoxy-D-ribose 1-phosphate <=> 2-Deoxy-D-ribose 5-phosphate (R02749, EC 5.4.2.7). Catalysed by phosphopentomutase: deoB.
- 2-Deoxy-D-ribose 5-phosphate <=> D-Glyceraldehyde 3-phosphate. 2-Deoxy-D-ribose 5-phosphate <=> D-Glyceraldehyde 3-phosphate + Acetaldehyde (R01066, EC 4.1.2.4). Catalysed by deoxyribose-phosphate aldolase: deoC (SDEG_1049).
- Deoxyribose <=> 2-Deoxy-D-ribose 5-phosphate. 2-Deoxy-D-ribose 5-phosphate + ADP <=> Deoxyribose + ATP (R02750, EC 2.7.1.15). Catalysed by ribokinase: rbsK.

Name of this pathway: Pentose phosphate pathway - Streptococcus dysgalactiae subsp. equisimilis GGS_124
KEGG pathway sds00030
Class: Metabolism > Carbohydrate metabolism

The pentose phosphate pathway is a process of glucose turnover that produces NADPH as reducing equivalents and pentoses as essential parts of nucleotides. There are two different phases in the pathway. One is irreversible oxidative phase in which glucose-6P is converted to ribulose-5P by oxidative decarboxylation, and NADPH is generated. The other is reversible non-oxidative phase in which phosphorylated sugars are interconverted to generate xylulose-5P, ribulose-5P, and ribose-5P. Phosphoribosyl pyrophosphate (PRPP) formed from ribose-5P is an activated compound used in the biosynthesis of histidine and purine/pyrimidine nucleotides. This pathway map also shows the Entner-Doudoroff pathway where 6-P-gluconate is dehydrated and then cleaved into pyruvate and glyceraldehyde-3P.

## Modules complete in this genome
- PRPP biosynthesis, ribose-5P => PRPP (M00005)
- Pentose phosphate pathway, non-oxidative phase, fructose-6P => ribose-5P (M00007)
